One subsystem of Lactobacillus paracasei strain TK1501 (Tjmoutinho/Lactobacillus), a genome-scale metabolic model of Lacticaseibacillus paracasei: 3 reactions and 2 genes.
The model file names no subsystems; reactions are grouped by the subsystem or pathway that their identifiers have in BiGG, VMH, KEGG or MetaCyc, so a group may be only a fragment of its pathway.

- NAD + 4-Hydroxy-5-phenyltetrahydro-1,3-oxazin-2-one <=> NADH + H+ + 5-Phenyl-1,3-oxazinane-2,4-dione in the cytosol. 4-hydroxy-5-phenyltetrahydro-1,3-oxazin-2-one:NAD+ oxidoreductase (EC 1.1.1.1), encoded by 1597_._127_._peg_._2171 or 1597_._127_._peg_._737.
- NADH + H+ + Aldophosphamide <=> NAD + Alcophosphamide in the cytosol. alcophosphamide:NAD+ oxidoreductase (EC 1.1.1.1), encoded by 1597_._127_._peg_._2171 or 1597_._127_._peg_._737.
- NAD + 2-Phenyl-1,3-propanediol monocarbamate <=> NADH + H+ + 3-Carbamoyl-2-phenylpropionaldehyde in the cytosol. 2-phenyl-1,3-propanediol monocarbamate:NAD+ oxidoreductase (EC 1.1.1.1), encoded by 1597_._127_._peg_._2171 or 1597_._127_._peg_._737.

Subsystem: Drug metabolism - cytochrome P450